lipid IVA biosynthesis (P. putida) in an organism or community that the file does not name
Subsystem of UTI89 (AuReMe/MeneVal), a genome-scale metabolic model of an organism or community that the file does not name. It holds 6 reactions and 6 genes.

- UDP-N-acetyl-α-D-glucosamine + a (3R)-3-hydroxydecanoyl-[acp] → UDP-3-O-[(3R)-3-hydroxydecanoyl]-N-acetyl-α-D-glucosamine + a soluble [acyl-carrier protein] in the cytosol. UDP-N-acetylglucosamine acetyltransferase, encoded by (UTI89_C0196) or (UTI89_C0194).
- UDP-3-O-[(3R)-3-hydroxydecanoyl]-N-acetyl-α-D-glucosamine + H2O → acetate + UDP-3-O-(3-hydroxydecanoyl)-α-D-glucosamine in the cytosol. RXN-20788, encoded by UTI89_C0105.
- a (3R)-3-hydroxydodecanoyl-[acp] + UDP-3-O-(3-hydroxydecanoyl)-α-D-glucosamine → UDP-2-N-[(3R)-3-hydroxydodecanoyl]-3-O-[(3R)-3-hydroxydecanoyl]-α-D-glucosamine + a soluble [acyl-carrier protein] + H+ in the cytosol. RXN-20787, encoded by UTI89_C0194.
- UDP-2-N-[(3R)-3-hydroxydodecanoyl]-3-O-[(3R)-3-hydroxydecanoyl]-α-D-glucosamine + lipid X (P. putida) → UDP + lipid A disaccharide (P. putida) + H+ in the cytosol. lipid-A-disaccharide synthase, encoded by UTI89_C0197.
- lipid A disaccharide (P. putida) + ATP → lipid IVA (P. putida) + ADP + H+ in the cytosol. tetraacyldisaccharide 4'-kinase, encoded by UTI89_C0986.
- UDP-2-N-[(3R)-3-hydroxydodecanoyl]-3-O-[(3R)-3-hydroxydecanoyl]-α-D-glucosamine + H2O → UMP + lipid X (P. putida) + 2 H+ in the cytosol. UDP-2,3-diacylglucosamine hydrolase, encoded by UTI89_C0553.